One subsystem of The Consensus Genome-Scale Metabolic Model of Yeast (kaistsystemsbiology/MEResource), a genome-scale metabolic model of Saccharomyces cerevisiae S288C: 3 reactions and 3 genes.
The model file names no subsystems; reactions are grouped by the subsystem or pathway that their identifiers have in BiGG, VMH, KEGG or MetaCyc, so a group may be only a fragment of its pathway.

1. citrate to cis-aconitate(3-), EC 4.2.1.3
   citrate <=> cis-aconitate + H2O  (mitochondrion)
   Genes: ACO1
   Evidence: PMID 21623372
   KEGG R01325; MetaNetX MNXR95386

2. cis-aconitate(3-) to isocitrate, EC 4.2.1.3
   cis-aconitate + H2O <=> isocitrate  (mitochondrion)
   Genes: ACO1
   Evidence: PMID 21623372
   KEGG R01900; MetaNetX MNXR95387

3. pyruvate carboxylase, EC 6.4.1.1
   ATP + bicarbonate + pyruvate => ADP + H+ + oxaloacetate + phosphate  (cytoplasm)
   Genes: PYC2 or PYC1
   KEGG R00344; MetaNetX MNXR102391

Genes: ACO1, PYC2, PYC1

Subsystem: TCA cycle